AGORA2 Escherichia coli MP021017 4: Miscellaneous
Organism: Escherichia coli MP021017 4
15 reactions and 28 genes.

- ADP + beta-L-Aldose 1-phosphate <=> ADP-aldose + hydrogenphosphate in the cytosol. ADP:alpha-D-aldose-1-phosphate adenylyltransferase, encoded by WP_001688799.1.
- Amide + Water <=> R total + Ammonium in the cytosol. Amide hydrolase, encoded by WP_001301272.1 or ECMP0210174_RS23275.
- 2,3-bisphosphonato-D-glycerate(5-) + ATP + proton <=> ADP + Cyclic 2,3-bisphospho-D-glycerate + hydrogenphosphate in the cytosol. cyclic 2,3-diphosphoglycerate synthase, encoded by WP_001219242.1 or ECMP0210174_RS16240.
- L-arginine + Glyceraldehyde 3-phosphate <=> proton + L-N2-(2-Carboxyethyl)arginine + hydrogenphosphate in the cytosol. D-Glyceraldehyde 3-phosphate phosphatase, encoded by WP_001456624.1 or ECMP0210174_RS18825.
- Carbon dioxide + Water <=> proton + Bicarbonate in the cytosol. Carboxylic Acid Dissociation (EC 4.2.1.1), encoded by WP_001408391.1 or ECMP0210174_RS02415 or WP_000651599.1 or ECMP0210174_RS01665.
- Peptidylproline-(Omega=0) <=> Peptidylproline-(Omega=180) in the cytosol. Peptidylproline Cis-Trans-Isomerase (EC 5.2.1.8), encoded by WP_000861334.1.
- Peptide-2-[3-Carboxy-3-(Methylammonio)Propyl]-L-Histidine + S-Adenosyl-L-homocysteine + proton <=> Peptide-2-(3-Carboxy-3-Aminopropyl)-L-Histidine + S-Adenosyl-L-methionine in the cytosol. S-Adenosyl-L-Methionine:2- (3-Carboxy-3-Aminopropyl)-L-Histidine Methyltransferase (EC 2.1.1.98), encoded by WP_000068701.1.
- 2-Hydroxymethylnaphthalene + Nicotinamide adenine dinucleotide <=> 2-Naphthaldehyde + proton + Nicotinamide adenine dinucleotide - reduced in the cytosol. alcohol:NAD+ oxidoreductase, encoded by ECMP0210174_RS24835 or WP_000855625.1 or ECMP0210174_RS02350 or ECMP0210174_RS20905 or ECMP0210174_RS07355 or ECMP0210174_RS08635 or WP_001058802.1.
- 1-Hydroxymethylnaphthalene + Nicotinamide adenine dinucleotide <=> 1-Naphthaldehyde + proton + Nicotinamide adenine dinucleotide - reduced in the cytosol. alcohol:NAD+ oxidoreductase, encoded by WP_001058802.1 or WP_000855625.1 or ECMP0210174_RS24835 or ECMP0210174_RS02350 or ECMP0210174_RS20905 or ECMP0210174_RS07355 or ECMP0210174_RS08635.
- Water + Phosphate monoester <=> proton + alcohol + hydrogenphosphate in the cytosol. Orthophosphoric-monoester phosphohydrolase (alkaline optimum), encoded by WP_000985541.1.
- Nicotinamide adenine dinucleotide + Peptide diphthamide <=> proton + Nicotinamide + Peptide N-(ADP-D-ribosyl)diphthamide in the cytosol. NAD+:peptide-diphthamide N-(ADP-D-ribosyl)transferase, encoded by WP_001412350.1 or ECMP0210174_RS25470.
- Primary alcohol + Nicotinamide adenine dinucleotide <=> Aldehyde + proton + Nicotinamide adenine dinucleotide - reduced in the cytosol. primary_alcohol:NAD+ oxidoreductase, encoded by WP_001058802.1 or ECMP0210174_RS24835 or WP_000855625.1 or ECMP0210174_RS02350 or ECMP0210174_RS07355 or ECMP0210174_RS20905 or ECMP0210174_RS08635.
- [Acetyl-CoA carboxylase] phosphate + Water <=> [Acetyl-CoA carboxylase] + proton + hydrogenphosphate in the cytosol. [Acetyl-CoA carboxylase] phosphate phosphohydrolase, encoded by WP_000057871.1 or WP_000482891.1.
- Hydrogen peroxide + methanol => formaldehyde + 2 Water in the cytosol. Peroxidase (Multiple Substrates) (EC 1.11.1.21, 1.11.1.6, 1.11.1.7), encoded by (ECMP0210174_RS23195 or ECMP0210174_RS10460) or (ECMP0210174_RS23195 or WP_001199463.1).
- Secondary alcohol + Nicotinamide adenine dinucleotide <=> proton + Ketone + Nicotinamide adenine dinucleotide - reduced in the cytosol. Secondary_alcohol:NAD+ oxidoreductase, encoded by ECMP0210174_RS24835 or WP_000855625.1 or ECMP0210174_RS02350 or ECMP0210174_RS08635 or ECMP0210174_RS20905 or ECMP0210174_RS07355 or WP_001058802.1.